Penicillin and cephalosporin biosynthesis - Burkholderia mallei SAVP1
KEGG pathway bmv00311
Organism: Burkholderia mallei SAVP1 (Prokaryotes > Bacteria > Betaproteobacteria > Burkholderia)
The steps and any description are KEGG's general ones. This genome's genes are matched to them by orthology.
Class: Metabolism > Biosynthesis of other secondary metabolites

Penicillins (Penams) and cephalosporins (cephems) are beta-lactam antibiotics containing 6-aminopenicillanate (6-APA) and 7-aminocephalosporanate (7-ACA) nuclei, respectively. 6-APA and 7-ACA are key intermediates for a variety of semisynthetic penicillin and cephalosporin derivatives. Penicillins are produced only by fungi, while cephalosporins (including cephamycins) are produced by fungi and bacteria. Both antibiotics are synthesized from L-2-aminoadipate, L-cysteine and L-valine through a common pathway. It starts with the condensation of these three amino acids by the non-ribosomal peptide synthetase to form the tripeptide delta-(L-2-aminoadipyl)-L-cysteinyl-D-valine (ACV). The linear ACV tripeptide is then converted to bicyclic isopenicillin N by isopenicillin N synthase, in which the beta-lactam ring is formed. Isopenicillin N is the branch point of penicillin and cephalosporin pathways.

## Reactions
Penicillin => 6-Aminopenicillanate. Penicillin + H2O <=> Carboxylate + 6-Aminopenicillanate (R02170, EC 3.5.1.11). Catalysed by penicillin G amidase: BMASAVP1_0887, BMASAVP1_A1484.
Penicillin => Penicilloic acid. Penicillin + H2O <=> Penicilloic acid (R06363, EC 3.5.2.6). Catalysed by beta-lactamase class A: blaA (BMASAVP1_0257).
